A KEGG organism pathway
Organism: Skermanella mucosa (Prokaryotes > Bacteria > Alphaproteobacteria > Skermanella)
Projected from a reference pathway through KEGG orthologs, so not all of it need apply to this organism.

Reaction sequence 1
Step 1: IMP => Xanthosine 5'-phosphate. IMP + NAD+ + H2O <=> Xanthosine 5'-phosphate + NADH + H+ (R01130, EC 1.1.1.205). Catalysed by IMP dehydrogenase: guaB (JL100_013175).
Step 2: Xanthosine 5'-phosphate => GMP. ATP + Xanthosine 5'-phosphate + Ammonia <=> AMP + Diphosphate + GMP (R01230, EC 6.3.5.2). Catalysed by GMP synthase (glutamine-hydrolysing): guaA (JL100_013145), JL100_013885. Alternatively: ATP + Xanthosine 5'-phosphate + L-Glutamine + H2O <=> AMP + Diphosphate + GMP + L-Glutamate (R01231, EC 6.3.5.2). Catalysed by GMP synthase (glutamine-hydrolysing): guaA, JL100_013885.
Step 3: GMP <=> GDP. ATP + GMP <=> ADP + GDP (R00332, EC 2.7.4.8). Catalysed by guanylate kinase: gmk (JL100_007595).
Step 4: GDP <=> GTP. ATP + GDP <=> ADP + GTP (R00330, EC 2.7.4.6). Catalysed by nucleoside-diphosphate kinase: ndk (JL100_007575).

Reaction sequence 2
Step 1: UMP <=> UDP. ATP + UMP <=> ADP + UDP (R00158, EC 2.7.4.22). Catalysed by uridylate kinase: pyrH (JL100_014515).
Step 2: UDP <=> UTP. ATP + UDP <=> ADP + UTP (R00156, EC 2.7.4.6). Catalysed by nucleoside-diphosphate kinase: ndk.
Step 3: UTP => CTP. ATP + UTP + Ammonia <=> ADP + Orthophosphate + CTP (R00571, EC 6.3.4.2). Catalysed by CTP synthase: JL100_012290. Alternatively: ATP + UTP + L-Glutamine + H2O <=> ADP + Orthophosphate + CTP + L-Glutamate (R00573, EC 6.3.4.2). Catalysed by CTP synthase: JL100_012290.
Step 4: CTP <=> CDP. ATP + CDP <=> ADP + CTP (R00570, EC 2.7.4.6). Catalysed by nucleoside-diphosphate kinase: ndk.

Reaction sequence 3 (genes listed for only part of it)
Step 1: AMP => IMP. Reaction R00181. No gene is listed for this step.
Step 2: IMP => Inosine. IMP + H2O <=> Inosine + Orthophosphate (R01126, EC 3.1.3.5). Catalysed by 5'-nucleotidase: JL100_015235; 5'/3'-nucleotidase: surE (JL100_016860), surE (JL100_017815), JL100_030520; 5'-nucleotidase / UDP-sugar diphosphatase: JL100_023415.
Step 3: From the substrate of step 1: AMP => Adenosine. AMP + H2O <=> Adenosine + Orthophosphate (R00183, EC 3.1.3.5). Catalysed by 5'-nucleotidase: JL100_015235; 5'/3'-nucleotidase: surE, JL100_030520; 5'-nucleotidase / UDP-sugar diphosphatase: JL100_023415.
Step 4: Adenosine => Inosine. Adenosine + H2O <=> Inosine + Ammonia (R01560, EC 3.5.4.4). Catalysed by adenosine deaminase: JL100_002210; purine-nucleoside/S-methyl-5'-thioadenosine phosphorylase / adenosine deaminase: pgeF (JL100_004460).
Step 5: Inosine <=> Hypoxanthine. Inosine + Orthophosphate <=> Hypoxanthine + alpha-D-Ribose 1-phosphate (R01863, EC 2.4.2.1). Catalysed by purine-nucleoside phosphorylase: JL100_002230; purine-nucleoside/S-methyl-5'-thioadenosine phosphorylase / adenosine deaminase: pgeF.
Step 6: Hypoxanthine => Xanthine. Hypoxanthine + NAD+ + H2O <=> Xanthine + NADH + H+ (R01768, EC 1.17.1.4). Catalysed by xanthine dehydrogenase YagR molybdenum-binding subunit: JL100_008805, JL100_022705; xanthine dehydrogenase YagS FAD-binding subunit: JL100_008800, JL100_022700; xanthine dehydrogenase small subunit: xdhA (JL100_013205); xanthine dehydrogenase large subunit: xdhB (JL100_013200); xanthine dehydrogenase YagT iron-sulfur-binding subunit: JL100_008795, JL100_022695.
Step 7: Xanthine => Urate. Xanthine + NAD+ + H2O <=> Urate + NADH + H+ (R02103, EC 1.17.1.4). Catalysed by xanthine dehydrogenase YagR molybdenum-binding subunit: JL100_008805, JL100_022705; xanthine dehydrogenase YagS FAD-binding subunit: JL100_008800, JL100_022700; xanthine dehydrogenase small subunit: xdhA; xanthine dehydrogenase large subunit: xdhB; xanthine dehydrogenase YagT iron-sulfur-binding subunit: JL100_008795, JL100_022695.

Reaction sequence 4
Step 1: IMP => N6-(1,2-Dicarboxyethyl)-AMP. GTP + IMP + L-Aspartate <=> GDP + Orthophosphate + N6-(1,2-Dicarboxyethyl)-AMP (R01135, EC 6.3.4.4). Catalysed by adenylosuccinate synthase: JL100_005925.
Step 2: N6-(1,2-Dicarboxyethyl)-AMP => AMP. N6-(1,2-Dicarboxyethyl)-AMP <=> Fumarate + AMP (R01083, EC 4.3.2.2). Catalysed by adenylosuccinate lyase: purB (JL100_012815).
Step 3: AMP <=> ADP. ATP + AMP <=> 2 ADP (R00127, EC 2.7.4.3). Catalysed by adenylate kinase: JL100_006165.
Step 4: ADP <=> ATP. ATP + NDP <=> ADP + Nucleoside triphosphate (R00331, EC 2.7.4.6). Catalysed by nucleoside-diphosphate kinase: ndk.

Reaction sequence 5
Step 1: GMP => Guanosine. GMP + H2O <=> Guanosine + Orthophosphate (R01227, EC 3.1.3.5). Catalysed by 5'-nucleotidase: JL100_015235; 5'/3'-nucleotidase: surE, JL100_030520; 5'-nucleotidase / UDP-sugar diphosphatase: JL100_023415.
Step 2: Guanosine <=> Guanine. Guanosine + Orthophosphate <=> Guanine + alpha-D-Ribose 1-phosphate (R02147, EC 2.4.2.1). Catalysed by purine-nucleoside phosphorylase: JL100_002230; purine-nucleoside/S-methyl-5'-thioadenosine phosphorylase / adenosine deaminase: pgeF.
Step 3: Guanine => Xanthine. Guanine + H2O <=> Xanthine + Ammonia (R01676, EC 3.5.4.3). Catalysed by guanine deaminase: guaD (JL100_014950).
Step 4: Xanthine => Urate. Reaction R02103 (JL100_008805, JL100_022705, JL100_008800, JL100_022700, xdhA, xdhB, JL100_008795, JL100_022695), as in step 7 of reaction sequence 3.

Reaction sequence 6
Step 1: ADP => dADP. dADP + Thioredoxin disulfide + H2O <=> Thioredoxin + ADP (R02017, EC 1.17.4.1). Catalysed by ribonucleoside-diphosphate reductase alpha chain: JL100_006750, JL100_016690.
Step 2: dADP <=> dATP. ATP + dADP <=> ADP + dATP (R01137, EC 2.7.4.6). Catalysed by nucleoside-diphosphate kinase: ndk.
Step 3: New starting compound: GDP => dGDP. dGDP + Thioredoxin disulfide + H2O <=> GDP + Thioredoxin (R02019, EC 1.17.4.1). Catalysed by ribonucleoside-diphosphate reductase alpha chain: JL100_006750, JL100_016690.
Step 4: dGDP <=> dGTP. ATP + dGDP <=> ADP + dGTP (R01857, EC 2.7.4.6). Catalysed by nucleoside-diphosphate kinase: ndk.
Step 5: New starting compound: CDP => dCDP. dCDP + Thioredoxin disulfide + H2O <=> Thioredoxin + CDP (R02024, EC 1.17.4.1). Catalysed by ribonucleoside-diphosphate reductase alpha chain: JL100_006750, JL100_016690.
Step 6: dCDP <=> dCTP. ATP + dCDP <=> ADP + dCTP (R02326, EC 2.7.4.6). Catalysed by nucleoside-diphosphate kinase: ndk.
Step 7: New starting compound: UDP <=> dUDP. dUDP + Thioredoxin disulfide + H2O <=> Thioredoxin + UDP (R02018, EC 1.17.4.1). Catalysed by ribonucleoside-diphosphate reductase alpha chain: JL100_006750, JL100_016690.
Step 8: dUDP <=> dUTP. ATP + dUDP <=> ADP + dUTP (R02331, EC 2.7.4.6). Catalysed by nucleoside-diphosphate kinase: ndk.

Reaction sequence 7
Step 1: UDP <=> dUDP. Reaction R02018 (JL100_006750, JL100_016690), as in step 7 of reaction sequence 6.
Step 2: dUDP <=> dUTP. Reaction R02331 (ndk), as in step 8 of reaction sequence 6.
Step 3: dUTP => dUMP. dUTP + H2O <=> dUMP + Diphosphate (R02100, EC 3.6.1.23). Catalysed by dUTP diphosphatase: dut (JL100_029820).
Step 4: dUMP => dTMP. 5,10-Methylenetetrahydrofolate + dUMP + NADPH + H+ <=> Tetrahydrofolate + dTMP + NADP+ (R06613, EC 2.1.1.148). Catalysed by thymidylate synthase (FAD): thyX (JL100_003865).
Step 5: dTMP => dTDP. ATP + dTMP <=> ADP + dTDP (R02094, EC 2.7.4.9). Catalysed by dTMP kinase: tmk (JL100_012100).
Step 6: dTDP <=> dTTP. ATP + dTDP <=> ADP + dTTP (R02093, EC 2.7.4.6). Catalysed by nucleoside-diphosphate kinase: ndk.

Further reactions
* AMP => Adenine. AMP + H2O <=> Adenine + D-Ribose 5-phosphate (R00182, EC 3.2.2.4). Catalysed by AMP nucleosidase: JL100_008010.
* Adenine <=> AMP. AMP + Diphosphate <=> Adenine + 5-Phospho-alpha-D-ribose 1-diphosphate (R00190, EC 2.4.2.7). Catalysed by adenine phosphoribosyltransferase: JL100_021045.
* Adenine => Hypoxanthine. Adenine + H2O <=> Hypoxanthine + Ammonia (R01244, EC 3.5.4.2). Catalysed by adenine deaminase: ade (JL100_003765).
* dGTP => Deoxyguanosine. dGTP + H2O <=> Deoxyguanosine + Triphosphate (R01856, EC 3.1.5.1). Catalysed by dGTPase: JL100_008585.
* dGMP => Deoxyguanosine. dGMP + H2O <=> Deoxyguanosine + Orthophosphate (R01968, EC 3.1.3.5, 3.1.3.89). Catalysed by 5'-nucleotidase: JL100_015235; 5'/3'-nucleotidase: surE, JL100_030520; 5'-nucleotidase: JL100_002830; 5'-nucleotidase / UDP-sugar diphosphatase: JL100_023415.
* Deoxyguanosine <=> Guanine. Deoxyguanosine + Orthophosphate <=> Guanine + 2-Deoxy-D-ribose 1-phosphate (R01969, EC 2.4.2.1). Catalysed by purine-nucleoside phosphorylase: JL100_002230.
* Guanine => GMP. GMP + Diphosphate <=> Guanine + 5-Phospho-alpha-D-ribose 1-diphosphate (R01229, EC 2.4.2.22). Catalysed by xanthine phosphoribosyltransferase: gpt (JL100_001490).
* dGMP <=> dGDP. ATP + dGMP <=> ADP + dGDP (R02090, EC 2.7.4.8). Catalysed by guanylate kinase: gmk.
* Cytosine => Uracil. Cytosine + H2O <=> Uracil + Ammonia (R00974, EC 3.5.4.1). Catalysed by cytosine/creatinine deaminase: JL100_009240, JL100_021090.
* Uracil => UMP. UMP + Diphosphate <=> Uracil + 5-Phospho-alpha-D-ribose 1-diphosphate (R00966, EC 2.4.2.9). Catalysed by uracil phosphoribosyltransferase: JL100_015160, upp (JL100_021285).
* UMP => Uridine. UMP + H2O <=> Uridine + Orthophosphate (R00963, EC 3.1.3.5). Catalysed by 5'-nucleotidase: JL100_015235; 5'/3'-nucleotidase: surE, JL100_030520; 5'-nucleotidase / UDP-sugar diphosphatase: JL100_023415.
* CMP => Cytidine. CMP + H2O <=> Cytidine + Orthophosphate (R00511, EC 3.1.3.5). Catalysed by 5'-nucleotidase: JL100_015235; 5'/3'-nucleotidase: surE, JL100_030520; 5'-nucleotidase / UDP-sugar diphosphatase: JL100_023415.
* CMP <=> CDP. ATP + CMP <=> ADP + CDP (R00512, EC 2.7.4.25). Catalysed by CMP/dCMP kinase: cmk (JL100_021755).
* Cytidine => Uridine. Cytidine + H2O <=> Uridine + Ammonia (R01878, EC 3.5.4.5). Catalysed by cytidine deaminase: cdd (JL100_002235).
* dUMP => dUDP. ATP + dUMP <=> ADP + dUDP (R02098, EC 2.7.4.9). Catalysed by dTMP kinase: tmk.
* dUMP => Deoxyuridine. dUMP + H2O <=> Deoxyuridine + Orthophosphate (R02102, EC 3.1.3.5, 3.1.3.89). Catalysed by 5'-nucleotidase: JL100_015235; 5'/3'-nucleotidase: surE, JL100_030520; 5'-nucleotidase: JL100_002830; 5'-nucleotidase / UDP-sugar diphosphatase: JL100_023415.
* dCMP => Deoxycytidine. dCMP + H2O <=> Deoxycytidine + Orthophosphate (R01664, EC 3.1.3.5, 3.1.3.89). Catalysed by 5'-nucleotidase: JL100_015235; 5'/3'-nucleotidase: surE, JL100_030520; 5'-nucleotidase: JL100_002830; 5'-nucleotidase / UDP-sugar diphosphatase: JL100_023415.
* dCMP <=> dCDP. ATP + dCMP <=> ADP + dCDP (R01665, EC 2.7.4.25). Catalysed by CMP/dCMP kinase: cmk.
* Deoxycytidine => Deoxyuridine. Deoxycytidine + H2O <=> Deoxyuridine + Ammonia (R02485, EC 3.5.4.5). Catalysed by cytidine deaminase: cdd.
* dCTP => dUTP. dCTP + H2O <=> dUTP + Ammonia (R02325, EC 3.5.4.13). Catalysed by dCTP deaminase: dcd (JL100_018760).
* dTMP => Thymidine. dTMP + H2O <=> Thymidine + Orthophosphate (R01569, EC 3.1.3.5, 3.1.3.89). Catalysed by 5'-nucleotidase: JL100_015235; 5'/3'-nucleotidase: surE, JL100_030520; 5'-nucleotidase: JL100_002830; 5'-nucleotidase / UDP-sugar diphosphatase: JL100_023415.
* Thymidine <=> Thymine. Thymidine + Orthophosphate <=> Thymine + 2-Deoxy-D-ribose 1-phosphate (R01570, EC 2.4.2.4). Catalysed by thymidine phosphorylase: deoA (JL100_002220).
* dTTP => dTMP. dTTP + H2O <=> dTMP + Diphosphate (R11323, EC 3.6.1.9, 3.6.1.-). Catalysed by nucleoside triphosphate diphosphatase: mazG (JL100_012155); nucleoside triphosphate pyrophosphatase: JL100_011190, JL100_028890.
* Adenosine <=> Adenine. Adenosine + Orthophosphate <=> Adenine + alpha-D-Ribose 1-phosphate (R01561, EC 2.4.2.1). Catalysed by purine-nucleoside phosphorylase: JL100_002230; purine-nucleoside/S-methyl-5'-thioadenosine phosphorylase / adenosine deaminase: pgeF.
* Xanthine => Xanthosine 5'-phosphate. Xanthosine 5'-phosphate + Diphosphate <=> Xanthine + 5-Phospho-alpha-D-ribose 1-diphosphate (R02142, EC 2.4.2.22). Catalysed by xanthine phosphoribosyltransferase: gpt.
* Xanthosine 5'-phosphate => Xanthosine. Xanthosine 5'-phosphate + H2O <=> Xanthosine + Orthophosphate (R02719, EC 3.1.3.5). Catalysed by 5'-nucleotidase: JL100_015235; 5'/3'-nucleotidase: surE, JL100_030520; 5'-nucleotidase / UDP-sugar diphosphatase: JL100_023415.
* Xanthosine <=> Xanthine. Xanthosine + Orthophosphate <=> Xanthine + alpha-D-Ribose 1-phosphate (R02297, EC 2.4.2.1). Catalysed by purine-nucleoside phosphorylase: JL100_002230.
* ATP => AMP. ATP + H2O <=> AMP + Diphosphate (R00087, EC 3.6.1.9). Catalysed by nucleoside triphosphate diphosphatase: mazG.
* GTP => GMP. GTP + H2O <=> GMP + Diphosphate (R00426, EC 3.6.1.9). Catalysed by nucleoside triphosphate diphosphatase: mazG.
* UTP => UMP. UTP + H2O <=> UMP + Diphosphate (R00662, EC 3.6.1.9, 3.6.1.-). Catalysed by nucleoside triphosphate diphosphatase: mazG; nucleoside triphosphate pyrophosphatase: JL100_011190, JL100_028890.
* CTP => CMP. CTP + H2O <=> CMP + Diphosphate (R00515, EC 3.6.1.9, 3.6.1.-). Catalysed by nucleoside triphosphate diphosphatase: mazG; nucleoside triphosphate pyrophosphatase: JL100_011190, JL100_028890.
* XTP => Xanthosine 5'-phosphate. XTP + H2O <=> Xanthosine 5'-phosphate + Diphosphate (R02720, EC 3.6.1.66). Catalysed by XTP/dITP diphosphohydrolase: rdgB (JL100_029090).
* dIDP <=> dITP. ATP + dIDP <=> ADP + dITP (R03530, EC 2.7.4.6). Catalysed by nucleoside-diphosphate kinase: ndk.
* dITP => 2'-Deoxyinosine 5'-phosphate. dITP + H2O <=> 2'-Deoxyinosine 5'-phosphate + Diphosphate (R03531, EC 3.6.1.66). Catalysed by XTP/dITP diphosphohydrolase: rdgB.
* 2'-Deoxyinosine 5'-phosphate => Deoxyinosine. 2'-Deoxyinosine 5'-phosphate + H2O <=> Deoxyinosine + Orthophosphate (R12958, EC 3.1.3.5, 3.1.3.89). Catalysed by 5'-nucleotidase: JL100_015235; 5'/3'-nucleotidase: surE, JL100_030520; 5'-nucleotidase: JL100_002830; 5'-nucleotidase / UDP-sugar diphosphatase: JL100_023415.
* Deoxyinosine <=> Hypoxanthine. Deoxyinosine + Orthophosphate <=> Hypoxanthine + 2-Deoxy-D-ribose 1-phosphate (R02748, EC 2.4.2.1). Catalysed by purine-nucleoside phosphorylase: JL100_002230.
* IDP <=> ITP. ATP + IDP <=> ADP + ITP (R00722, EC 2.7.4.6). Catalysed by nucleoside-diphosphate kinase: ndk.
* dAMP <=> dADP. ATP + dAMP <=> ADP + dADP (R01547, EC 2.7.4.3). Catalysed by adenylate kinase: JL100_006165.
* dAMP => Deoxyadenosine. dAMP + H2O <=> Deoxyadenosine + Orthophosphate (R02088, EC 3.1.3.5, 3.1.3.89). Catalysed by 5'-nucleotidase: JL100_015235; 5'/3'-nucleotidase: surE, JL100_030520; 5'-nucleotidase: JL100_002830; 5'-nucleotidase / UDP-sugar diphosphatase: JL100_023415.
* Deoxyadenosine => Deoxyinosine. Deoxyadenosine + H2O <=> Deoxyinosine + Ammonia (R02556, EC 3.5.4.4). Catalysed by adenosine deaminase: JL100_002210.
* Deoxyadenosine <=> Adenine. Deoxyadenosine + Orthophosphate <=> Adenine + 2-Deoxy-D-ribose 1-phosphate (R02557, EC 2.4.2.1). Catalysed by purine-nucleoside phosphorylase: JL100_002230.

Name of this pathway: Nucleotide metabolism - Skermanella mucosa
KEGG pathway smuc01232
Class: Pathway map

Modules complete in this genome
* Adenine ribonucleotide biosynthesis, IMP => ADP,ATP (M00049)
* Guanine ribonucleotide biosynthesis, IMP => GDP,GTP (M00050)
* Pyrimidine ribonucleotide biosynthesis, UMP => UDP/UTP,CDP/CTP (M00052)
* Guanine ribonucleotide degradation, GMP => Urate (M00959)
* Adenine ribonucleotide degradation, AMP => Urate (M00958)
